Riboflavin, FMN and FAD metabolism in [Mannheimia] succiniciproducens MBEL55E
Subsystem of Mannheimia_succiniciproducens_MBEL55E_SEED_model (yw595/SEED), a genome-scale metabolic model of [Mannheimia] succiniciproducens MBEL55E. It holds 8 reactions and 6 genes.

1. GTP 7,8-8,9-dihydrolase (pyrophosphate-forming) (rxn00300), EC 3.5.4.25
   3 H2O + GTP => PPi + Formate + H+ + 2,5-Diamino-6-(5'-phosphoribosylamino)-4-pyrimidineone  (cytosol)
   Genes: peg.1440

2. 2,5-Diamino-6-hydroxy-4-(5-phosphoribosylamino)-pyrimidine (rxn02475), EC 3.5.4.26
   H2O + H+ + 2,5-Diamino-6-(5'-phosphoribosylamino)-4-pyrimidineone => NH3 + 5-Amino-6--5-phosphoribosylaminouracil  (cytosol)
   Genes: peg.1289

3. 5-amino-6-(5-phosphoribitylamino)uracil:NADP+ 1'-oxidoreductase (rxn02474), EC 1.1.1.193
   NADP + 5-Amino-6--5-phosphoribitylaminouracil <=> NADPH + H+ + 5-Amino-6--5-phosphoribosylaminouracil  (cytosol)
   Genes: peg.1289

4. 3,4-Dihydroxy-2-butanone 4-phosphate synthase (rxn05040), EC 4.1.99.12
   D-Ribulose5-phosphate => Formate + H+ + 3-4-dihydroxy-2-butanone4-phosphate  (cytosol)
   Genes: peg.1440 and peg.165

5. 6,7-Dimethyl-8-(1-D-ribityl)lumazine:6,7-dimethyl-8-(1-D-ribityl) (rxn03080), EC 2.5.1.78
   4--1-D-Ribitylamino-5-aminouracil + 3-4-dihydroxy-2-butanone4-phosphate <=> 2 H2O + Phosphate + H+ + 6-7-Dimethyl-8--1-D-ribityllumazine  (cytosol)
   Genes: peg.916

6. 6,7-Dimethyl-8-(1-D-ribityl)lumazine:6,7-dimethyl-8-(1-D-ribityl) (rxn00048), EC 2.5.1.9
   2 6-7-Dimethyl-8--1-D-ribityllumazine => Riboflavin + 4--1-D-Ribitylamino-5-aminouracil  (cytosol)
   Genes: peg.1233

7. ATP:riboflavin 5'-phosphotransferase (rxn00392), EC 2.7.1.26
   ATP + Riboflavin <=> ADP + FMN  (cytosol)
   Genes: peg.1643

8. ATP:FMN adenylyltransferase (rxn00122), EC 2.7.7.2
   ATP + FMN => PPi + FAD  (cytosol)
   Genes: peg.1643

Genes: peg.1643, peg.1233, peg.1440, peg.916, peg.165, peg.1289